# Cardiolipin Biosynthesis CL(16:1(9Z)/18:1(9Z)/22:5(7Z,10Z,13Z,16Z,19Z)/18:4(6Z,9Z,12Z,15Z)) (SMP0284490)

Organism: Mus musculus
Category: Metabolite Pathway / Metabolic

## Summary
Cardiolipin (CL) is an important component of the inner mitochondrial membrane where it constitutes about 20% of the total lipid composition. It is essential for the optimal function of numerous enzymes that are involved in mitochondrial energy metabolism (Wikipedia). Cardiolipin biosynthesis occurs mainly in the mitochondria, but there also exists an alternative synthesis route for CDP-diacylglycerol that takes place in the endoplasmic reticulum. This second route may supplement this pathway. All membrane-localized enzymes are coloured dark green in the image. First, dihydroxyacetone phosphate (or glycerone phosphate) from glycolysis is used by the cytosolic enzyme glycerol-3-phosphate dehydrogenase [NAD(+)] to synthesize sn-glycerol 3-phosphate. Second, the mitochondrial outer membrane enzyme glycerol-3-phosphate acyltransferase esterifies an acyl-group to the sn-1 position of sn-glycerol 3-phosphate to form 1-acyl-sn-glycerol 3-phosphate (lysophosphatidic acid or LPA). Third, the enzyme 1-acyl-sn-glycerol-3-phosphate acyltransferase converts LPA into phosphatidic acid (PA or 1,2-diacyl-sn-glycerol 3-phosphate) by esterifying an acyl-group to the sn-2 position of the glycerol backbone. PA is then transferred to the inner mitochondrial membrane to continue cardiolipin synthesis. Fourth, magnesium-dependent phosphatidate cytidylyltransferase catalyzes the conversion of PA into CDP-diacylglycerol. Fifth, CDP-diacylglycerol--glycerol-3-phosphate 3-phosphatidyltransferase synthesizes phosphatidylglycerophosphate (PGP). Sixth, phosphatidylglycerophosphatase and protein-tyrosine phosphatase dephosphorylates PGP to form phosphatidylglycerol (PG). Last, cardiolipin synthase catalyzes the synthesis of cardiolipin by transferring a phosphatidyl group from a second CDP-diacylglycerol to PG. It requires a divalent metal cation cofactor.

## Reactions among these elements
1. Dihydroxyacetone phosphate + NADH => Glycerol 3-phosphate + NAD; enzyme: Glycerol-3-phosphate dehydrogenase [NAD(+)], cytoplasmic (Gpd1)
2. LysoPA(16:1(9Z)/0:0) + Oleoyl-CoA => PA(16:1(9Z)/18:1(9Z)) + Coenzyme A; enzyme: 1-Acyl-sn-glycerol-3-phosphate acyltransferase epsilon (Agpat5)
3. Cytidine triphosphate + PA(16:1(9Z)/18:1(9Z)) => Pyrophosphate + CDP-DG(16:1(9Z)/18:1(9Z)); enzyme: Phosphatidate cytidylyltransferase 2 (Cds2)
4. CDP-DG(16:1(9Z)/18:1(9Z)) + Glycerol 3-phosphate => PGP(16:1(9Z)/18:1(9Z)) + Cytidine monophosphate; enzyme: CDP-diacylglycerol--glycerol-3-phosphate 3-phosphatidyltransferase, mitochondrial (Pgs1)

## Proteins
Glycerol-3-phosphate dehydrogenase [NAD(+)], cytoplasmic (Gpd1, P13707); Glycerol-3-phosphate dehydrogenase [NAD(+)], cytoplasmic (Gpd1, Q5DTS5); 1-Acyl-sn-glycerol-3-phosphate acyltransferase epsilon (Agpat5, Q9D1E8); 1-acyl-sn-glycerol-3-phosphate acyltransferase epsilon (Agpat5, Q8CGN6); Phosphatidate cytidylyltransferase 2 (Cds2, Q99L43); Phosphatidate cytidylyltransferase 2 (Cds2, Q6NSU1); CDP-diacylglycerol--glycerol-3-phosphate 3-phosphatidyltransferase, mitochondrial (Pgs1, Q8BHF7); CDP-diacylglycerol--glycerol-3-phosphate 3-phosphatidyltransferase, mitochondrial (Pgs1, Q8R4R7); Phosphatidylglycerophosphatase and protein-tyrosine phosphatase 1 (Ptpmt1, Q66GT5); Phosphatidylglycerophosphatase and protein-tyrosine phosphatase 1 (Ptpmt1, Q9D622); Glycerol-3-phosphate acyltransferase; Cardiolipin synthase

## Genes in the diagram
Gpam, Crls1

## Metabolites
CDP-DG(16:1(9Z)/18:1(9Z)); Coenzyme A; Cytidine monophosphate; Cytidine triphosphate; Dihydroxyacetone phosphate; Glycerol 3-phosphate; Hydrogen Ion; LysoPA(16:1(9Z)/0:0); NAD; NADH; Oleoyl-CoA; PA(16:1(9Z)/18:1(9Z)); PG(16:0/16:0); PGP(16:1(9Z)/18:1(9Z)); Phosphate; Pyrophosphate; Water

## References
PMID 3027100, PMID 3755721, PMID 3015943, PMID 1721057, PMID 16682971, PMID 16141072